Alanine and Aspartate Metabolism in an organism or community that the file does not name
Subsystem of iE2348C_1286 (pascalaldo/bigg_models_data), a genome-scale metabolic model of an organism or community that the file does not name. It holds 10 reactions and 13 genes.

1. alanine racemase (ALAR), EC 5.1.1.1
   L-Alanine ⇌ D-Alanine  (cytosol)
   Genes: E2348C_1309 or E2348C_4366

2. D-Amino acid dehydrogenase (DAAD), EC 1.4.99.1
   H2O + FAD + D-Alanine → FADH2 + Ammonium + Pyruvate  (cytosol)
   Genes: E2348C_1308

3. L-alanine transaminase (ALATA_L), EC 2.6.1.2
   L-Alanine + 2-Oxoglutarate ⇌ Pyruvate + L-Glutamate  (cytosol)
   Genes: E2348C_2430 or E2348C_2572

4. aspartate transaminase (ASPTA), EC 2.6.1.1
   L-Aspartate + 2-Oxoglutarate ⇌ L-Glutamate + Oxaloacetate  (cytosol)
   Genes: E2348C_0921

5. L-asparaginase (ASNNpp), EC 3.5.1.1, 3.5.1.38, 3.5.5.4
   H2O + L-Asparagine → L-Aspartate + Ammonium  (periplasm)
   Genes: E2348C_3210

6. Valine pyruvate aminotransferase (VPAMT)
   3-Methyl-2-oxobutanoate + L-Alanine → Pyruvate + L-Valine  (cytosol)
   Genes: E2348C_3824

7. L-asparaginase (ASNN), EC 3.5.1.1, 3.5.1.38, 3.5.5.4
   L-Asparagine + H2O → Ammonium + L-Aspartate  (cytosol)
   Genes: E2348C_1894 or E2348C_0779

8. asparagine synthase (glutamine-hydrolysing) (ASNS1), EC 6.3.5.4
   H2O + L-Aspartate + L-Glutamine + ATP → L-Asparagine + Diphosphate + H+ + L-Glutamate + AMP  (cytosol)
   Genes: E2348C_0556

9. asparagine synthetase (ASNS2), EC 6.3.1.1, 6.3.5.4
   Ammonium + L-Aspartate + ATP → L-Asparagine + H+ + Diphosphate + AMP  (cytosol)
   Genes: E2348C_4054

10. L-aspartase (ASPT), EC 4.3.1.1
   L-Aspartate → Ammonium + Fumarate  (cytosol)
   Genes: E2348C_4465